Glycerophospholipid metabolism in Streptococcus mutans B04Sm5
Subsystem of 1225197.5 (emmamglass/PATHGENN), a genome-scale metabolic model of Streptococcus mutans B04Sm5. It holds 13 reactions and 11 genes.
The model file names no subsystems; reactions are grouped by the subsystem or pathway that their identifiers have in BiGG, VMH, KEGG or MetaCyc, so a group may be only a fragment of its pathway.
The model names genes by KEGG entries, such as amk:AMBLS11_15450. These are probably homologs, not this organism's own genes.

1. Phosphatidylcholine phosphatidohydrolase (rxn05963_c), EC 3.1.4.4
   Lecithin + H2O ⇌ Choline + H+ + 1,2-diacyl-sn-glycerol 3-phosphate  (cytosol)
   Genes: amk:AMBLS11_15450

2. Phosphatidylethanolamine phosphatidohydrolase (rxn06086_c), EC 3.1.4.4
   Phosphatidylethanolamine + H2O ⇌ H+ + Aminoethanol + 1,2-diacyl-sn-glycerol 3-phosphate  (cytosol)
   Genes: amk:AMBLS11_15450

3. CTP:phosphatidate cytidyltransferase (rxn06043_c), EC 2.7.7.41
   CTP + 1,2-diacyl-sn-glycerol 3-phosphate ⇌ PPi + CDP-diacylglycerol  (cytosol)
   Genes: smu:SMU_1785

4. CDPdiacylglycerol:sn-glycerol-3-phosphate 3-phosphatidyltransferase (rxn06045_c), EC 2.7.8.5
   CDP-diacylglycerol + Glycerol-3-phosphate ⇌ CMP + H+ + Phosphatidylglycerophosphate  (cytosol)
   Genes: smu:SMU_2151

5. Phosphatidylglycerophosphate phosphohydrolase (rxn06080_c), EC 3.1.3.27
   Phosphatidylglycerophosphate + H2O ⇌ Phosphate + Phosphatidylglycerol  (cytosol)
   Genes: sagn:W903_1707

6. cardiolipin synthase (rxn07267_c), EC 2.7.8.-
   2 Phosphatidylglycerol ⇌ Glycerol + Cardiolipin  (cytosol)
   Genes: anr:Ana3638_18280 or smu:SMU_988

7. Glycerophosphodiester phosphodiesterase (Glycerophosphoethanolamine) (rxn29959_c), EC 3.1.4.2, 3.1.4.46
   Glycerophosphoethanolamine + H2O → Glycerol-3-phosphate + H+ + Aminoethanol  (cytosol)
   Genes: smc:SmuNN2025_1274 or srat:FY406_00345

8. 1.1.1.8-RXN (rxn37873_c), EC 1.1.1.94
   NAD + Glycerol-3-phosphate ⇌ NADH + H+ + Glycerone-phosphate  (cytosol)
   Genes: smc:SmuNN2025_1626

9. Glycerol-3-Phosphate Dehydrogenase (Nad(P)+)-(Nadp) (rxn31786_c), EC 1.1.1.94
   NADP + Glycerol-3-phosphate ⇌ NADPH + H+ + Glycerone-phosphate  (cytosol)
   Genes: smc:SmuNN2025_1626

10. CTP:sn-glycerol-3-phosphate cytidylyltransferase (rxn00621_c), EC 2.7.7.39
   CTP + Glycerol-3-phosphate ⇌ PPi + CDPglycerol  (cytosol)

11. Sn-Glycero-3-Phosphocholine Glycerophosphohydrolase (rxn33398_c), EC 3.1.4.2, 3.1.4.46
   Glycerophosphocholine + H2O → H+ + Glycerol-3-phosphate + Choline  (cytosol)
   Genes: smc:SmuNN2025_1274 or srat:FY406_00345

12. CDP-2,3-di-O-geranylgeranyl-sn-glycerol synthase (rxn25970_c), EC 2.7.7.67
   2,3-Bis-O-(geranylgeranyl)glycerol 1-phosphate + CTP ⇌ CDP-2,3-bis-O-(geranylgeranyl)-sn-glycerol + PPi  (cytosol)
   Genes: smut:SMUGS5_07175

13. Phsophatidyl-L-serine carboxy-lyase (rxn06090_c), EC 4.1.1.65
   ps_BS + H+ ⇌ CO2 + Phosphatidylethanolamine  (cytosol)
   Genes: lbj:LBJ_1632